# Cardiolipin Biosynthesis CL(10:0/16:0/16:0/30:0) (SMP0004384, PW005182)

Organism: Saccharomyces cerevisiae
Category: Metabolite Pathway / Metabolic

## Summary
The biosynthesis of cardiolipin (CL) begins in the endoplasmic reticulum. Glycerone phosphate interacts with an NADPH resulting in the release of NADP and glycerol 3-phosphate. Glycerol 3-phosphate reacts with glycerol-3-phosphate O-acyltransferase resulting in the release of 1-acyl-sn-glycerol 3-phosphate (lysophosphatidic acid or LysoPA). The resulting compound reacts with an acyl-CoA via lysophosphatidate acyltransferase, resulting in the release of a phosphatidic acid (PA or 1,2-diacyl-sn-glycerol 3-phosphate). Phosphatidic acid is transported to the mitochondrial outer membrane. Once in, it gets transported into the mitochondrial inner membrane. The phosphatidic acid reacts with cytidine triphosphate through a phosphatidate cytidyltransferase resulting in the release of a CDP-diacylglycerol (CDP-DG). The resulting compound reacts with a glycerol 3-phosphate through a CDP-diacylglycerol-glycerol-3-phosphate 3-phosphatidyltransferase resulting in the release of cytidine monophosphate and phosphatidylglycerophosphate (PGP). PGP reacts with phosphatidylglycerophosphatase GEP4 resulting in the release of phosphatidylglycerol (PG). PG reacts with a CDP-DG through a cardiolipin synthase resulting in the release of CL and cytidine monophosphate. Cardiolipin remodelling begins with the removal of an acyl chain to form 1-monolysocardiolipin (1-MLCL) via the lipase Cld1p. This is followed by the enzyme Taz1p transferring an acyl chain from a phospholipid (e.g. phosphatidylcholine) to reform cardiolipin.

## Proteins
Glycerol-3-phosphate O-acyltransferase 2 (GPT2, P36148); Glycerol-3-phosphate O-acyltransferase 1 (SCT1, P32784); acyl-CoA:lyso-phospholipid acyltransferase (ALE1, Q08548); Probable 1-acyl-sn-glycerol-3-phosphate acyltransferase (SLC1, P33333); Lipase 4 (TGL4, P36165); Lysophosphatidic acid:oleoyl-CoA acyltransferase 1 (LOA1, Q06508); Lipase 5 (TGL5, Q12043); CDP-diacylglycerol--glycerol-3-phosphate 3-phosphatidyltransferase (PGS1, P25578); Phosphatidate cytidylyltransferase, mitochondrial (TAM41, P53230); Phosphatidylglycerophosphatase GEP4, mitochondrial (GEP4, P38812); Protein UPS1, mitochondrial (UPS1, Q05776); Mitochondrial distribution and morphology protein 34 (MDM34, P53083); Phosphatidate cytidylyltransferase (CDS1, P38221); Mitochondrial distribution and morphology protein 35 (MDM35, O60200); Maintenance of mitochondrial morphology protein 1 (MMM1, P41800); Mitochondrial distribution and morphology protein 10 (MDM10, P18409); Mitochondrial distribution and morphology protein 12 (MDM12, Q92328); Cardiolipin synthase (CMP-forming) (CRD1, Q07560); lipase Cldp1 (CENPK1137D_3078, N1P9W4); transacylase Taz1p (CENPK1137D_1833, N1NWI7)

## Metabolites
(2E)-Hexadecenoyl-CoA; 1-MLCL(0:0/10:0/16:0/16:0); 1-palmitoylglycerol 3-phosphate; 2-MLCL(10:0/16:0/16:0/0:0); CDP-DG(10:0/16:0); CDP-DG(16:0/30:0); CL(10:0/16:0/16:0/30:0); Coenzyme A; Cytidine monophosphate; Cytidine triphosphate; Glycerol 3-phosphate; Glycerone phosphate; Hydrogen Ion; NADP; NADPH; PA(10:0/16:0); PG(16:0/16:0); PGP(16:0/16:0); Palmityl-CoA; Phosphate; Pyrophosphate; Water

## Reactions
1. Hydrogen Ion + Glycerone phosphate + NADPH => NADP + Glycerol 3-phosphate
2. (2E)-Hexadecenoyl-CoA + Glycerol 3-phosphate => Coenzyme A + 1-palmitoylglycerol 3-phosphate; enzyme: Glycerol-3-phosphate O-acyltransferase (GPT2, SCT1)
3. Palmityl-CoA + 1-palmitoylglycerol 3-phosphate => Coenzyme A + PA(10:0/16:0); enzyme: oleoyl-CoA: lysophosphatidate acyltransferase (LOA1, ALE1, TGL4, SLC1, TGL5)
4. Transport: PA(10:0/16:0) [Mitochondrial Outer Membrane] => PA(10:0/16:0) [Inner Membrane]; transporter: Ups1/Mdm35p heterodimer (UPS1, MDM35)
5. Transport: PA(10:0/16:0) [Endoplasmic Reticulum] => PA(10:0/16:0) [Mitochondrial Outer Membrane]; transporter: ERMES COMPLEX (MMM1, MDM12, MDM10, MDM34)
6. PA(10:0/16:0) + Cytidine triphosphate + Hydrogen Ion => CDP-DG(10:0/16:0) + Pyrophosphate; enzyme: Phosphatidate cytidylyltransferase (CDS1, TAM41); EC 2.7.7.41
7. CDP-DG(10:0/16:0) + Glycerol 3-phosphate => Cytidine monophosphate + PGP(16:0/16:0) + Hydrogen Ion; enzyme: CDP-diacylglycerol--glycerol-3-phosphate 3-phosphatidyltransferase (PGS1); EC 2.7.8.5
8. Water + PGP(16:0/16:0) => PG(16:0/16:0) + Phosphate; enzyme: Phosphatidylglycerophosphatase GEP4, mitochondrial (GEP4); EC 3.1.3.27
9. CDP-DG(16:0/30:0) + PG(16:0/16:0) => Cytidine monophosphate + CL(10:0/16:0/16:0/30:0) + Hydrogen Ion; enzyme: Cardiolipin synthase (CMP-forming) (CRD1); EC 2.7.8.41
10. CL(10:0/16:0/16:0/30:0) => CL(10:0/16:0/16:0/30:0) (the change is not specified)
11. CL(10:0/16:0/16:0/30:0) => 1-MLCL(0:0/10:0/16:0/16:0); enzyme: lipase Cldp1 (CENPK1137D_3078)
12. 1-MLCL(0:0/10:0/16:0/16:0) => 2-MLCL(10:0/16:0/16:0/0:0)
13. 2-MLCL(10:0/16:0/16:0/0:0) => 2-MLCL(10:0/16:0/16:0/0:0) (the change is not specified)
14. 2-MLCL(10:0/16:0/16:0/0:0) => CL(10:0/16:0/16:0/30:0); enzyme: transacylase Taz1p (CENPK1137D_1833)

## References
PMID 8196651, PMID 7961476, PMID 15210723, PMID 7476212, PMID 8789261, PMID 9169874, PMID 11544256, PMID 8196765, PMID 24374639, PMID 7608137, PMID 1332308, PMID 8972579, PMID 8203164